Glycine, serine and threonine metabolism in Secundilactobacillus odoratitofui DSM 19909 = JCM 15043
Subsystem of Lactobacillus odoratitofui DSM 19909 = JCM 15043 (Tjmoutinho/Lactobacillus), a genome-scale metabolic model of Secundilactobacillus odoratitofui DSM 19909 = JCM 15043. It holds 20 reactions and 42 genes.
The model file names no subsystems; reactions are grouped by the subsystem or pathway that their identifiers have in BiGG, VMH, KEGG or MetaCyc, so a group may be only a fragment of its pathway.

- ATP + L-Aspartate <-> ADP + 4-Phospho-L-aspartate in the cytosol. ATP:L-aspartate 4-phosphotransferase (EC 2.7.2.4), encoded by (1423776_._3_._peg_._2960 or 1423776_._3_._peg_._3797) or 1423776_._3_._peg_._1607.
- NADPH + H+ + 4-Phospho-L-aspartate -> NADP + Phosphate + L-Aspartate4-semialdehyde in the cytosol. L-Aspartate-4-semialdehyde:NADP+ oxidoreductase (phosphorylating) (EC 1.2.1.11), encoded by (1423776_._3_._peg_._3805 or 1423776_._3_._peg_._3806) or (1423776_._3_._peg_._3805 or 1423776_._3_._peg_._3806).
- NAD + L-Homoserine <-> NADH + H+ + L-Aspartate4-semialdehyde in the cytosol. L-Homoserine:NAD+ oxidoreductase (EC 1.1.1.3), encoded by (1423776_._3_._peg_._3157 or 1423776_._3_._peg_._3521 or 1423776_._3_._peg_._3522) or (1423776_._3_._peg_._3157 or 1423776_._3_._peg_._3521 or 1423776_._3_._peg_._3522).
- NADP + L-Homoserine <-> NADPH + H+ + L-Aspartate4-semialdehyde in the cytosol. L-Homoserine:NADP+ oxidoreductase (EC 1.1.1.3), encoded by (1423776_._3_._peg_._3157 or 1423776_._3_._peg_._3521 or 1423776_._3_._peg_._3522) or (1423776_._3_._peg_._3157 or 1423776_._3_._peg_._3521 or 1423776_._3_._peg_._3522).
- ATP + Glycerate <-> ADP + H+ + 3-Phosphoglycerate in the cytosol. ATP:(R)-glycerate 3-phosphotransferase (EC 2.7.1.31), encoded by (1423776_._3_._peg_._3364 or 1423776_._3_._peg_._3365) or 1423776_._3_._peg_._773.
- NAD + 3-Phosphoglycerate <-> NADH + H+ + 3-Phosphonooxypyruvate in the cytosol. 3-Phospho-D-glycerate:NAD+ 2-oxidoreductase (EC 1.1.1.95), encoded by 1423776_._3_._peg_._1809 or 1423776_._3_._peg_._328 or 1423776_._3_._peg_._329 or 1423776_._3_._peg_._3603 or 1423776_._3_._peg_._3604 or 1423776_._3_._peg_._3759 or 1423776_._3_._peg_._3760 or 1423776_._3_._peg_._3825 or 1423776_._3_._peg_._3849.
- 2-Oxoglutarate + phosphoserine <-> L-Glutamate + 3-Phosphonooxypyruvate in the cytosol. 3-Phosphoserine:2-oxoglutarate aminotransferase (EC 2.6.1.52), encoded by 1423776_._3_._peg_._3758.
- NADP + Glycerate <-> NADPH + H+ + Hydroxypyruvate in the cytosol. D-Glycerate:NADP+ 2-oxidoreductase (EC 1.1.1.79, 1.1.1.81), encoded by 1423776_._3_._peg_._320 or 1423776_._3_._peg_._320.
- NAD + Glycerate <-> NADH + H+ + Hydroxypyruvate in the cytosol. D-Glycerate:NAD+ 2-oxidoreductase (EC 1.1.1.26, 1.1.1.29, 1.1.1.81), encoded by 1423776_._3_._peg_._320 or 1423776_._3_._peg_._320 or 1423776_._3_._peg_._320.
- ATP + L-Homoserine <-> ADP + H+ + O-Phospho-L-homoserine in the cytosol. ATP:L-homoserine O-phosphotransferase (EC 2.7.1.39), encoded by 1423776_._3_._peg_._3158.
- H2O + O-Phospho-L-homoserine -> Phosphate + L-Threonine in the cytosol. O-phospho-L-homoserine phosphate-lyase (adding water;L-threonine-forming) (EC 4.2.3.1, 4.2.99.2), encoded by 1423776_._3_._peg_._200.
- L-Threonine <-> Glycine + Acetaldehyde in the cytosol. L-threonine acetaldehyde-lyase (glycine-forming) (EC 4.1.2.5), encoded by 1423776_._3_._peg_._615.
- H2O + Glycine + 5-10-Methylenetetrahydrofolate <-> L-Serine + Tetrahydrofolate in the cytosol. 5,10-Methylenetetrahydrofolate:glycine hydroxymethyltransferase (EC 2.1.2.1), encoded by 1423776_._3_._peg_._3050 or 1423776_._3_._peg_._3051.
- L-Serine + H+ + H2S <-> H2O + L-Cysteine in the cytosol. L-serine hydro-lyase (adding hydrogen sulfide, L-cysteine-forming) (EC 4.2.1.22), encoded by 1423776_._3_._peg_._1462.
- L-Serine + Indoleglycerol phosphate -> H2O + L-Tryptophan + Glyceraldehyde3-phosphate in the cytosol. L-serine hydro-lyase [adding 1-C-(indol-3-yl)glycerol 3-phosphate; L-tryptophan and glyceraldehyde-3-phosphate-forming] (EC 4.2.1.20), encoded by (1423776_._3_._peg_._146 or 1423776_._3_._peg_._147) and 1423776_._3_._peg_._145.
- Tetrahydrofolate + S-Aminomethyldihydrolipoylprotein -> NH3 + 5-10-Methylenetetrahydrofolate + Dihydrolipolprotein in the cytosol. S-aminomethyldihydrolipoylprotein:(6S)-tetrahydrofolate aminomethyltransferase (ammonia-forming) (EC 2.1.2.10), encoded by 1423776_._3_._peg_._812.
- Glycine + L-Arginine <-> Ornithine + Glycocyamine in the cytosol. L-Arginine:glycine amidinotransferase (EC 2.1.4.1), encoded by 1423776_._3_._peg_._1520 or 1423776_._3_._peg_._1521 or 1423776_._3_._peg_._340.
- NADP + Choline <-> NADPH + H+ + Betaine aldehyde in the cytosol. rxn12191 (EC 1.1.1.-, 1.1.1.1), encoded by 1423776_._3_._peg_._1134 or 1423776_._3_._peg_._1368 or 1423776_._3_._peg_._559 or 1423776_._3_._peg_._73 or 1423776_._3_._peg_._74 or 1423776_._3_._peg_._948.
- NAD + Choline <-> NADH + H+ + Betaine aldehyde in the cytosol. choline dehydrogenase (EC 1.1.1.1), encoded by 1423776_._3_._peg_._1134 or 1423776_._3_._peg_._1368 or 1423776_._3_._peg_._559 or 1423776_._3_._peg_._73 or 1423776_._3_._peg_._74 or 1423776_._3_._peg_._948.
- H2O + Cystathionine -> NH3 + L-Cysteine + 2-Oxobutyrate in the cytosol. L-cystathionine cysteine-lyase (deaminating; 2-oxobutanoate-forming) (EC 4.4.1.1), encoded by 1423776_._3_._peg_._1463.

Genes: 1423776_._3_._peg_._2960, 1423776_._3_._peg_._3797, 1423776_._3_._peg_._1607, 1423776_._3_._peg_._3364, 1423776_._3_._peg_._3365, 1423776_._3_._peg_._773, 1423776_._3_._peg_._3050, 1423776_._3_._peg_._3051, 1423776_._3_._peg_._3157, 1423776_._3_._peg_._3521, 1423776_._3_._peg_._3522, 1423776_._3_._peg_._3805, 1423776_._3_._peg_._3806, 1423776_._3_._peg_._320, 1423776_._3_._peg_._3158, 1423776_._3_._peg_._1520, 1423776_._3_._peg_._1521, 1423776_._3_._peg_._340, 1423776_._3_._peg_._1134, 1423776_._3_._peg_._1368, 1423776_._3_._peg_._559, 1423776_._3_._peg_._73, 1423776_._3_._peg_._74, 1423776_._3_._peg_._948, 1423776_._3_._peg_._200, 1423776_._3_._peg_._1462, 1423776_._3_._peg_._1809, 1423776_._3_._peg_._328, 1423776_._3_._peg_._329, 1423776_._3_._peg_._3603, 1423776_._3_._peg_._3604, 1423776_._3_._peg_._3759, 1423776_._3_._peg_._3760, 1423776_._3_._peg_._3825, 1423776_._3_._peg_._3849, 1423776_._3_._peg_._812, 1423776_._3_._peg_._1463, 1423776_._3_._peg_._615, 1423776_._3_._peg_._146, 1423776_._3_._peg_._147, 1423776_._3_._peg_._145, 1423776_._3_._peg_._3758